SRR9220197.asm1 (Gibbons-Lab/2021_microbiome_course_data): Pentose phosphate pathway
Organism: an organism or community that the file does not name
14 reactions and 14 genes.
The model file names no subsystems; reactions are grouped by the subsystem or pathway that their identifiers have in BiGG, VMH, KEGG or MetaCyc, so a group may be only a fragment of its pathway.

1. Sedoheptulose 1,7-bisphosphate D-glyceraldehyde-3-phosphate-lyase, EC 4.1.2.13
   Sedoheptulose 1,7-bisphosphate ⇌ Dihydroxyacetone phosphate + D-Erythrose 4-phosphate  (cytosol)
   Genes: k141_62_404

2. Transaldolase, EC 2.2.1.2
   Glyceraldehyde 3-phosphate + Sedoheptulose 7-phosphate ⇌ D-Erythrose 4-phosphate + D-Fructose 6-phosphate  (cytosol)
   Genes: k141_21_155

3. Transketolase, EC 2.2.1.1
   D-Erythrose 4-phosphate + D-Xylulose 5-phosphate ⇌ D-Fructose 6-phosphate + Glyceraldehyde 3-phosphate  (cytosol)
   Genes: k141_21_154

4. Transketolase, EC 2.2.1.1
   Alpha-D-Ribose 5-phosphate + D-Xylulose 5-phosphate ⇌ Glyceraldehyde 3-phosphate + Sedoheptulose 7-phosphate  (cytosol)
   Genes: k141_21_154

5. Glucose 6-phosphate dehydrogenase, EC 1.1.1.363, 1.1.1.49
   D-Glucose 6-phosphate + Nicotinamide adenine dinucleotide phosphate ⇌ 6-phospho-D-glucono-1,5-lactone + H+ + Nicotinamide adenine dinucleotide phosphate - reduced  (cytosol)
   Genes: k141_21_379

6. 6-phosphogluconolactonase, EC 3.1.1.31
   6-phospho-D-glucono-1,5-lactone + H2O → 6-Phospho-D-gluconate + H+  (cytosol)
   Genes: k141_20_28 or k141_21_377

7. 6-phosphogluconate dehydratase, EC 4.2.1.12
   6-Phospho-D-gluconate → 2-Dehydro-3-deoxy-D-gluconate 6-phosphate + H2O  (cytosol)
   Genes: k141_21_485 or k141_60_86

8. 2-dehydro-3-deoxy-phosphogluconate aldolase, EC 4.1.2.14, 4.1.2.55
   2-Dehydro-3-deoxy-D-gluconate 6-phosphate → Glyceraldehyde 3-phosphate + Pyruvate  (cytosol)

9. Phosphogluconate dehydrogenase, EC 1.1.1.351, 1.1.1.44
   6-Phospho-D-gluconate + Nicotinamide adenine dinucleotide phosphate → CO2 + Nicotinamide adenine dinucleotide phosphate - reduced + D-Ribulose 5-phosphate  (cytosol)
   Genes: k141_21_382 or k141_62_248

10. Ribulose 5-phosphate 3-epimerase, EC 5.1.3.1
   D-Ribulose 5-phosphate ⇌ D-Xylulose 5-phosphate  (cytosol)
   Genes: k141_21_112

11. Phosphoketolase (xylulose-5-phosphate utilizing)
   Phosphate + D-Xylulose 5-phosphate → Acetyl phosphate + Glyceraldehyde 3-phosphate + H2O  (cytosol)
   Genes: k141_21_318

12. Ribose-5-phosphate isomerase, EC 5.3.1.6
   Alpha-D-Ribose 5-phosphate ⇌ D-Ribulose 5-phosphate  (cytosol)
   Genes: k141_62_80

13. Glucose 6 phosphate isomerase, EC 5.1.3.15, 5.3.1.9
   D-Glucose 6-phosphate ⇌ Beta D glucose 6 phosphate  (cytosol)
   Genes: k141_62_212

14. Beta-D-Glucose-6-phosphate NADP+ 1-oxoreductase, EC 1.1.1.363, 1.1.1.49
   Beta D glucose 6 phosphate + Nicotinamide adenine dinucleotide phosphate → 6-phospho-D-glucono-1,5-lactone + H+ + Nicotinamide adenine dinucleotide phosphate - reduced  (cytosol)
   Genes: k141_21_379

Genes: k141_21_485, k141_60_86, k141_62_404, k141_21_379, k141_62_212, k141_21_382, k141_62_248, k141_20_28, k141_21_377, k141_21_318, k141_21_112, k141_62_80, k141_21_155, k141_21_154